Lysine biosynthesis in Weissella confusa
Subsystem of Weissella_confusa_MAG_01_testmultiplegenomes (TheMEMOLab/SalmonMicrobialGenomeAtlas_SMGA), a genome-scale metabolic model of Weissella confusa. It holds 6 reactions and 4 genes.
The model file names no subsystems; reactions are grouped by the subsystem or pathway that their identifiers have in BiGG, VMH, KEGG or MetaCyc, so a group may be only a fragment of its pathway.

1. meso 2 6 diaminoheptanedioate carboxy lyase L lysine forming (R_rxn00313), EC 4.1.1.20
   H+ + 26dap_M → CO2 + L-Lysine  (cytosol)
   Genes: Weissella_confusa_MAG_01__testmultiplegenomes.RAST.CDS.18

2. N Succinyl LL 2 6 diaminoheptanedioate amidohydrolase (R_rxn01973), EC 3.5.1.18
   H2O + N-Succinyl-LL-2,6-diaminoheptanedioate ⇌ Succinate + LL-2,6-Diaminoheptanedioate  (cytosol)
   Genes: Weissella_confusa_MAG_01__testmultiplegenomes.RAST.CDS.1232

3. UDP N acetylmuramoyl L alanyl D glutamate L meso 2 6 diaminoheptanedioate gamma ligase ADP forming (R_rxn02011), EC 6.3.2.13
   ATP + 26dap_M + UDP-N-acetylmuramoyl-L-alanyl-D-glutamate → H+ + ADP + Phosphate + UDP-N-acetylmuramoyl-L-alanyl-D-gamma-glutamyl-meso-2,6-diaminopimelate  (cytosol)
   Genes: unknown gene

4. UDP N acetylmuramoyl L alanyl D glutamyl meso 2 6 diaminoheptanedioate D alanyl D alanine ligaseADP forming (R_rxn03164), EC 6.3.2.10, 6.3.2.15
   ATP + D-Alanyl-D-alanine + UDP-N-acetylmuramoyl-L-alanyl-D-gamma-glutamyl-meso-2,6-diaminopimelate → H+ + ADP + Phosphate + UDP-N-acetylmuramoyl-L-alanyl-D-glutamyl-meso-2,6-diaminopimeloyl-D-alanyl-D-alanine  (cytosol)
   Genes: Weissella_confusa_MAG_01__testmultiplegenomes.RAST.CDS.477

5. R04336 (R_rxn03012), EC 3.5.99.-
   l2a6o → H2O + H+ + 2,3,4,5-Tetrahydrodipicolinate  (cytosol)
   Genes: unknown gene

6. R04467 (R_rxn03086), EC 2.6.1.-
   2-Oxoglutarate + N6-Acetyl-LL-2,6-diaminoheptanedioate ⇌ L-Glutamate + N Acetyl L 2 amino 6 oxopimelate  (cytosol)
   Genes: Weissella_confusa_MAG_01__testmultiplegenomes.RAST.CDS.163

Genes: Weissella_confusa_MAG_01__testmultiplegenomes.RAST.CDS.18, Weissella_confusa_MAG_01__testmultiplegenomes.RAST.CDS.1232, Weissella_confusa_MAG_01__testmultiplegenomes.RAST.CDS.163, Weissella_confusa_MAG_01__testmultiplegenomes.RAST.CDS.477